Carnitine biosynthesis in an organism or community that the file does not name
Subsystem of combined_model (LewisLabUCSD/celegans_reconciliation), a genome-scale metabolic model of an organism or community that the file does not name. It holds 7 reactions and 28 genes.

1. trimethyllysine dioxygenase
   2-Oxoglutarate + O2 + N6,N6,N6-Trimethyl-L-lysine → CO2 + Succinate + 3-Hydroxy-N6,N6,N6-trimethyl-L-lysine  (mitochondrion)
   Genes: gbh-2

2. 3-hydroxy-6-N-trimethyllysine aldolase
   3-Hydroxy-N6,N6,N6-trimethyl-L-lysine → Glycine + 4-Trimethylammoniobutanal  (cytosol)
   Genes: unknown gene

3. 4-Trimethylammoniobutanal:NAD+ 1-oxidoreductase
   H2O + NAD+ + 4-Trimethylammoniobutanal → 2 H+ + NADH + 4-Trimethylammoniobutanoate  (cytosol)
   Genes: (alh-2 or alh-4) or alh-12

4. 4-Trimethylammoniobutanoate,2-oxoglutarate:oxygen oxidoreductase (3-hydroxylating)
   2-Oxoglutarate + O2 + 4-Trimethylammoniobutanoate → CO2 + Succinate + L-Carnitine  (cytosol)
   Genes: gbh-1

5. artificial transformation of peptide to peptidyl-lysine
   L-Lysine + Random peptide (special aminoacid carrier) → H2O + Peptidyl-L-lysine  (cytosol)
   Genes: NA

6. Protein-lysine methylase
   3 S-Adenosyl-L-methionine + Peptidyl-L-lysine → 3 H+ + 3 S-Adenosyl-L-homocysteine + Protein N6,N6,N6-trimethyl-L-lysine  (cytosol)
   Genes: (set-16 or lin-59 or (met-1 or set-12) or set-2 or met-2 or set-11 or mes-2 or set-23 or (dot-1.1 or dot-1.2 or dot-1.3 or dot-1.4 or dot-1.5) or set-4 or set-1) or (set-13 or set-15 or set-21 or set-32 or set-33 or set-6)

7. Protein lysine peptidase
   H2O + Protein N6,N6,N6-trimethyl-L-lysine → Random peptide (special aminoacid carrier) + N6,N6,N6-Trimethyl-L-lysine  (cytosol)
   Genes: unknown gene

Genes: alh-2, alh-4, alh-12, gbh-1, NA, set-16, lin-59, met-1, set-12, set-2, met-2, set-11, mes-2, set-23, dot-1.1, dot-1.2, dot-1.3, dot-1.4, dot-1.5, set-4, set-1, set-13, set-15, set-21, set-32, set-33, set-6, gbh-2